One subsystem of Roseburia intestinalis L1-82 (cgj-tang/MAMBO_MCMC_run), a genome-scale metabolic model of Roseburia intestinalis: 22 reactions and 27 genes.
The model file names no subsystems; reactions are grouped by the subsystem or pathway that their identifiers have in BiGG, VMH, KEGG or MetaCyc, so a group may be only a fragment of its pathway.

1. acetylornithine transaminase, EC 2.6.1.11
   N(2)-acetyl-L-ornithine + 2-Oxoglutarate <-> 2-acetamido-5-oxopentanoate + L-glutamate(1-)  (cytosol)
   Genes: 536231.5.peg.2942 [g40]

2. N-acetyl-g-glutamyl-phosphate reductase, EC 1.2.1.38
   2-acetamido-5-oxopentanoate + Nicotinamide adenine dinucleotide phosphate + hydrogenphosphate <-> N-acetyl-L-gamma-glutamyl phosphate(3-) + proton + Nicotinamide adenine dinucleotide phosphate - reduced  (cytosol)
   Genes: 536231.5.peg.2946 [g56]

3. N-acetylglutamate synthase, EC 2.3.1.1
   Acetyl-CoA + L-glutamate(1-) -> N-acetyl-L-glutamate(2-) + Coenzyme A + proton  (cytosol)
   Genes: 536231.5.peg.2944 [g28] or 536231.5.peg.2945 [g29]

4. acetylglutamate kinase, EC 2.7.2.8
   N-acetyl-L-glutamate(2-) + ATP -> N-acetyl-L-gamma-glutamyl phosphate(3-) + ADP  (cytosol)
   Genes: 536231.5.peg.2943 [g27]

5. glutamate 5-kinase, EC 2.7.2.11
   ATP + L-glutamate(1-) -> ADP + L-Glutamate 5-phosphate  (cytosol)
   Genes: 536231.5.peg.710 [g327]

6. Glutamate-5-semialdehyde dehydrogenase, reversible, EC 1.2.1.41
   L-Glutamate 5-phosphate + proton + Nicotinamide adenine dinucleotide phosphate - reduced <-> L-Glutamate 5-semialdehyde + Nicotinamide adenine dinucleotide phosphate + hydrogenphosphate  (cytosol)
   Genes: 536231.5.peg.713 [g300]

7. L-glutamate 5-semialdehyde dehydratase (spontaneous), EC 2.4.1.38
   L-Glutamate 5-semialdehyde -> 1-Pyrroline-5-carboxylate + Water + proton  (cytosol)

8. L-ProlineNADP+ 5-oxidoreductase, EC 1.5.1.2
   Nicotinamide adenine dinucleotide phosphate + L-proline <-> 1-Pyrroline-5-carboxylate + 2 proton + Nicotinamide adenine dinucleotide phosphate - reduced  (cytosol)
   Genes: 536231.5.peg.511 [g481]

9. argininosuccinate lyase, EC 4.3.2.1
   N(omega)-(L-Arginino)succinate <-> L-argininium(1+) + Fumarate  (cytosol)
   Genes: 536231.5.peg.2666 [g51] or 536231.5.peg.3222 [g118]

10. arginine decarboxylase, EC 4.1.1.19
   L-argininium(1+) + proton -> agmatinium(2+) + carbon dioxide  (cytosol)
   Genes: 0000000.0.peg.1189 [g116] or 0000000.0.peg.1695 [g117]

11. Agmantine deiminase, EC 3.5.3.12
   agmatinium(2+) + Water -> N-Carbamoylputrescine + Ammonium  (cytosol)
   Genes: 0000000.0.peg.1699 [g55]

12. N-Carbamoylputrescine amidase, EC 3.5.1.53
   Water + 2 proton + N-Carbamoylputrescine -> carbon dioxide + Ammonium + Putrescine  (cytosol)
   Genes: 0000000.0.peg.1700 [g461]

13. spermidine synthase, EC 2.5.1.16
   S-Adenosylmethioninamine + Putrescine -> 5-Methylthioadenosine + proton + Spermidine  (cytosol)
   Genes: 0000000.0.peg.1696 [g577]

14. methylthioadenosine nucleosidase, EC 3.2.2.16
   5-Methylthioadenosine + Water -> 5-Methylthio-D-ribose + Adenine  (cytosol)
   Genes: 0000000.0.peg.1294 [g58]

15. Carbamate kinase
   ATP + carbon dioxide + Ammonium -> ADP + Carbamoyl phosphate + 2 proton  (cytosol)
   Genes: 0000000.0.peg.2776 [g169]

16. N-acetylornithine carbamoyltransferase, EC 2.1.3.9
   N(2)-acetyl-L-ornithine + Carbamoyl phosphate -> N-Acetyl-L-citrulline + hydrogenphosphate  (cytosol)
   Genes: 536231.5.peg.192 [g39]

17. ornithine carbamoyltransferase, EC 2.1.3.3
   Carbamoyl phosphate + Ornithine <-> L-citrulline + proton + hydrogenphosphate  (cytosol)
   Genes: 0000000.0.peg.192 [g476]

18. carbamoyl-phosphate synthase (glutamine-hydrolysing), EC 6.3.5.5
   2 ATP + L-glutamine + Water + Bicarbonate -> 2 ADP + Carbamoyl phosphate + L-glutamate(1-) + 2 proton + hydrogenphosphate  (cytosol)
   Genes: 536231.5.peg.41 [g170] and 536231.5.peg.42 [g171]

19. L-erythro-4-Hydroxyglutamate:2-oxoglutarate aminotransferase, EC 2.6.1.1
   2-Oxoglutarate + erythro-4-hydroxy-L-glutamate(1-) -> 4-hydroxy-2-oxoglutarate(2-) + L-glutamate(1-)  (cytosol)
   Genes: 0000000.0.peg.107 [g262] or 0000000.0.peg.1072 [g263] or 0000000.0.peg.2804 [g264] or 0000000.0.peg.506 [g265]

20. 5-methylthioribose-1-phosphate isomerase, EC 5.3.1.23
   5-Methylthio-5-deoxy-D-ribose 1-phosphate <-> 5-Methylthio-5-deoxy-D-ribulose 1-phosphate  (cytosol)
   Genes: 0000000.0.peg.3108 [g455]

21. Ornithine Decarboxylase, EC 4.1.1.17
   proton + Ornithine -> carbon dioxide + Putrescine  (cytosol)
   Genes: 0000000.0.peg.1189 [g116]

22. L-ProlineNAD+ 5-oxidoreductase, EC 1.5.1.2
   Nicotinamide adenine dinucleotide + L-proline -> 1-Pyrroline-5-carboxylate + 2 proton + Nicotinamide adenine dinucleotide - reduced  (cytosol)
   Genes: 0000000.0.peg.511 [g539]

Genes: 536231.5.peg.2943, 536231.5.peg.2944, 536231.5.peg.2945, 536231.5.peg.192, 536231.5.peg.2942, 0000000.0.peg.1699, 536231.5.peg.2946, 0000000.0.peg.1189, 0000000.0.peg.1695, 536231.5.peg.2666, 536231.5.peg.3222, 0000000.0.peg.2776, 536231.5.peg.41, 536231.5.peg.42, 0000000.0.peg.107, 0000000.0.peg.1072, 0000000.0.peg.2804, 0000000.0.peg.506, 536231.5.peg.713, 536231.5.peg.710, 0000000.0.peg.1294, 0000000.0.peg.3108, 0000000.0.peg.1700, 0000000.0.peg.192, 536231.5.peg.511, 0000000.0.peg.511, 0000000.0.peg.1696

Subsystem: Arginine and proline metabolism